Cardiolipin Biosynthesis CL(14:1(11Z)/14:1(9Z)/15:1(11Z)/29:0) (SMP0008701, PW009559)

Organism: Saccharomyces cerevisiae
Category: Metabolite Pathway / Metabolic

Steps:
1. Hydrogen Ion + Glycerone phosphate + NADPH => NADP + Glycerol 3-phosphate
2. (2E)-Hexadecenoyl-CoA + Glycerol 3-phosphate => Coenzyme A + 1-palmitoylglycerol 3-phosphate; catalyst: Glycerol-3-phosphate O-acyltransferase (GPT2, SCT1)
3. Palmityl-CoA + 1-palmitoylglycerol 3-phosphate => Coenzyme A + PA(14:1(11Z)/14:1(9Z)); catalyst: oleoyl-CoA: lysophosphatidate acyltransferase (LOA1, ALE1, TGL4, SLC1, TGL5)
4. Transport: PA(14:1(11Z)/14:1(9Z)) [Mitochondrial Outer Membrane] => PA(14:1(11Z)/14:1(9Z)) [Inner Membrane]; transporter: Ups1/Mdm35p heterodimer (UPS1, MDM35)
5. Transport: PA(14:1(11Z)/14:1(9Z)) [Endoplasmic Reticulum] => PA(14:1(11Z)/14:1(9Z)) [Mitochondrial Outer Membrane]; transporter: ERMES COMPLEX (MMM1, MDM12, MDM10, MDM34)
6. PA(14:1(11Z)/14:1(9Z)) + Cytidine triphosphate + Hydrogen Ion => CDP-DG(14:1(11Z)/14:1(9Z)) + Pyrophosphate; catalyst: Phosphatidate cytidylyltransferase (CDS1, TAM41); EC 2.7.7.41
7. CDP-DG(14:1(11Z)/14:1(9Z)) + Glycerol 3-phosphate => Cytidine monophosphate + PGP(16:0/16:0) + Hydrogen Ion; catalyst: CDP-diacylglycerol--glycerol-3-phosphate 3-phosphatidyltransferase (PGS1); EC 2.7.8.5
8. Water + PGP(16:0/16:0) => PG(16:0/16:0) + Phosphate; catalyst: Phosphatidylglycerophosphatase GEP4, mitochondrial (GEP4); EC 3.1.3.27
9. PG(16:0/16:0) + CDP-DG(15:1(11Z)/29:0) => Cytidine monophosphate + Hydrogen Ion + CL(14:1(11Z)/14:1(9Z)/15:1(11Z)/29:0); catalyst: Cardiolipin synthase (CMP-forming) (CRD1); EC 2.7.8.41
10. CL(14:1(11Z)/14:1(9Z)/15:1(11Z)/29:0) => CL(14:1(11Z)/14:1(9Z)/15:1(11Z)/29:0) (the change is not specified)
11. CL(14:1(11Z)/14:1(9Z)/15:1(11Z)/29:0) => 1-MLCL(0:0/16:0/16:0/16:0); catalyst: lipase Cldp1 (CENPK1137D_3078)
12. 1-MLCL(0:0/16:0/16:0/16:0) => 2-MLCL(16:0/16:0/16:0/0:0)
13. 2-MLCL(16:0/16:0/16:0/0:0) => 2-MLCL(16:0/16:0/16:0/0:0) (the change is not specified)
14. 2-MLCL(16:0/16:0/16:0/0:0) => CL(14:1(11Z)/14:1(9Z)/15:1(11Z)/29:0); catalyst: transacylase Taz1p (CENPK1137D_1833)

Proteins:
Glycerol-3-phosphate O-acyltransferase 2 (GPT2, P36148); Glycerol-3-phosphate O-acyltransferase 1 (SCT1, P32784); acyl-CoA:lyso-phospholipid acyltransferase (ALE1, Q08548); Probable 1-acyl-sn-glycerol-3-phosphate acyltransferase (SLC1, P33333); Lipase 4 (TGL4, P36165); Lysophosphatidic acid:oleoyl-CoA acyltransferase 1 (LOA1, Q06508); Lipase 5 (TGL5, Q12043); CDP-diacylglycerol--glycerol-3-phosphate 3-phosphatidyltransferase (PGS1, P25578); Phosphatidate cytidylyltransferase, mitochondrial (TAM41, P53230); Phosphatidylglycerophosphatase GEP4, mitochondrial (GEP4, P38812); Protein UPS1, mitochondrial (UPS1, Q05776); Mitochondrial distribution and morphology protein 34 (MDM34, P53083); Phosphatidate cytidylyltransferase (CDS1, P38221); Mitochondrial distribution and morphology protein 35 (MDM35, O60200); Maintenance of mitochondrial morphology protein 1 (MMM1, P41800); Mitochondrial distribution and morphology protein 10 (MDM10, P18409); Mitochondrial distribution and morphology protein 12 (MDM12, Q92328); Cardiolipin synthase (CMP-forming) (CRD1, Q07560); lipase Cldp1 (CENPK1137D_3078, N1P9W4); transacylase Taz1p (CENPK1137D_1833, N1NWI7)

Metabolites:
(2E)-Hexadecenoyl-CoA; 1-MLCL(0:0/16:0/16:0/16:0); 1-palmitoylglycerol 3-phosphate; 2-MLCL(16:0/16:0/16:0/0:0); CDP-DG(14:1(11Z)/14:1(9Z)); CDP-DG(15:1(11Z)/29:0); CL(14:1(11Z)/14:1(9Z)/15:1(11Z)/29:0); Coenzyme A; Cytidine monophosphate; Cytidine triphosphate; Glycerol 3-phosphate; Glycerone phosphate; Hydrogen Ion; NADP; NADPH; PA(14:1(11Z)/14:1(9Z)); PG(16:0/16:0); PGP(16:0/16:0); Palmityl-CoA; Phosphate; Pyrophosphate; Water

Description:
The biosynthesis of cardiolipin (CL) begins in the endoplasmic reticulum. Glycerone phosphate interacts with an NADPH resulting in the release of NADP and glycerol 3-phosphate. Glycerol 3-phosphate reacts with glycerol-3-phosphate O-acyltransferase resulting in the release of 1-acyl-sn-glycerol 3-phosphate (lysophosphatidic acid or LysoPA). The resulting compound reacts with an acyl-CoA via lysophosphatidate acyltransferase, resulting in the release of a phosphatidic acid (PA or 1,2-diacyl-sn-glycerol 3-phosphate). Phosphatidic acid is transported to the mitochondrial outer membrane. Once in, it gets transported into the mitochondrial inner membrane. The phosphatidic acid reacts with cytidine triphosphate through a phosphatidate cytidyltransferase resulting in the release of a CDP-diacylglycerol (CDP-DG). The resulting compound reacts with a glycerol 3-phosphate through a CDP-diacylglycerol-glycerol-3-phosphate 3-phosphatidyltransferase resulting in the release of cytidine monophosphate and phosphatidylglycerophosphate (PGP). PGP reacts with phosphatidylglycerophosphatase GEP4 resulting in the release of phosphatidylglycerol (PG). PG reacts with a CDP-DG through a cardiolipin synthase resulting in the release of CL and cytidine monophosphate. Cardiolipin remodelling begins with the removal of an acyl chain to form 1-monolysocardiolipin (1-MLCL) via the lipase Cld1p. This is followed by the enzyme Taz1p transferring an acyl chain from a phospholipid (e.g. phosphatidylcholine) to reform cardiolipin.

References:
PMID 8196651, PMID 7961476, PMID 15210723, PMID 7476212, PMID 8789261, PMID 9169874, PMID 11544256, PMID 8196765, PMID 24374639, PMID 7608137, PMID 1332308, PMID 8972579, PMID 8203164